De Novo Triacylglycerol Biosynthesis TG(22:1(13Z)/14:0/18:3(6Z,9Z,12Z)) (PW138433)

Organism: Mus musculus
Category: Metabolic
Propagated by homology from PW024277

Summary
A triglyceride (TG, triacylglycerol, TAG, or triacylglyceride) is an ester derived from glycerol and three fatty acids. Triglycerides are the main constituents of body fat in humans and other animals, as well as vegetable fat. They are also present in the blood to enable the bidirectional transference of adipose fat and blood glucose from the liver, and are a major component of human skin oils. (Wikipedia) De novo biosynthesis of triglycerides is also known as the phosphatidic acid pathway, and it is mainly associated with the liver and adipose tissue. All membrane-localized enzymes are coloured dark green in the image. First, dihydroxyacetone phosphate (or glycerone phosphate) from glycolysis is used by the cytosolic enzyme glycerol-3-phosphate dehydrogenase [NAD(+)] to synthesize sn-glycerol 3-phosphate. Second, the mitochondrial outer membrane enzyme glycerol-3-phosphate acyltransferase esterifies an acyl-group to the sn-1 position of sn-glycerol 3-phosphate to form 1-acyl-sn-glycerol 3-phosphate (lysophosphatidic acid or LPA). The next three steps are localized to the endoplasmic reticulum membrane. The enzyme 1-acyl-sn-glycerol-3-phosphate acyltransferase converts LPA into phosphatidic acid (1,2-diacyl-sn-glycerol 3-phosphate) by esterifying an acyl-group to the sn-2 position of the glycerol backbone. Next, magnesium-dependent phosphatidate phosphatase catalyzes the conversion of phosphatidic acid into diacylglycerol. Last, the enzyme diacylglycerol O-acyltransferase synthesizes triacylglycerol from diacylglycerol and a fatty acyl-CoA.

Reactions among these elements
1. Dihydroxyacetone phosphate + NADH => Glycerol 3-phosphate + NAD; enzyme: Glycerol-3-phosphate dehydrogenase [NAD(+)], cytoplasmic (Gpd1)
2. Erucoyl-CoA + Glycerol 3-phosphate => Coenzyme A + LysoPA(22:1(13Z)/0:0); enzyme: Glycerol-3-phosphate acyltransferase (Gpam)
3. LysoPA(22:1(13Z)/0:0) + Tetradecanoyl-CoA  => Coenzyme A + PA(22:1(13Z)/14:0); enzyme: 1-Acyl-sn-glycerol-3-phosphate acyltransferase
4. PA(22:1(13Z)/14:0) + Water => DG(22:1(13Z)/14:0/0:0) + Phosphate; enzyme: Phosphatidate phosphatase
5. DG(22:1(13Z)/14:0/0:0) + γ-Linolenoyl-CoA => TG(22:1(13Z)/14:0/18:3(6Z,9Z,12Z)) + Coenzyme A; enzyme: Diacylglycerol O-acyltransferase

Proteins
Glycerol-3-phosphate dehydrogenase [NAD(+)], cytoplasmic (Gpd1, P13707); Glycerol-3-phosphate dehydrogenase [NAD(+)], cytoplasmic (Gpd1, Q5DTS5); Glycerol-3-phosphate acyltransferase; 1-acyl-sn-glycerol-3-phosphate acyltransferase

Genes in the diagram
Gpam, Agpat1, Lpin1, Dgat1

Metabolites
Coenzyme A; DG(22:1(13Z)/14:0/0:0); Dihydroxyacetone phosphate; Erucoyl-CoA; Glycerol 3-phosphate; Hydrogen Ion; LysoPA(22:1(13Z)/0:0); NAD; NADH; PA(22:1(13Z)/14:0); Phosphate; Tetradecanoyl-CoA ; TG(22:1(13Z)/14:0/18:3(6Z,9Z,12Z)); Water; γ-Linolenoyl-CoA